Aminoacyl-tRNA biosynthesis in Buchnera aphidicola subsp. Acyrthosiphon pisum (strain 5A)
Subsystem of Path2Models BMID000000140309, a genome-scale metabolic model of Buchnera aphidicola subsp. Acyrthosiphon pisum (strain 5A). It holds 22 reactions and 47 genes.
The model assigns no subsystems; reactions are grouped by the KEGG pathway of their KEGG reaction, so a group may be only a fragment of its pathway. Arrows are two-way because the pipeline did not curate directions.

reaction | equation | compartment | EC | gene rule | PMID
10-Formyltetrahydrofolate:L-methionyl-tRNA N-formyltransferase | (6S)-5,6,7,8-tetrahydrofolate + N-formylmethionyl-tRNA(fMet) <-> 10-formyltetrahydrofolate(2-) + Met-tRNA(Met) | intracellular | 2.1.2.9 | BUAP5A_490 | -
L-Methionine:tRNAMet ligase (AMP-forming) | H(+) + diphosphate(3-) + AMP + Met-tRNA(Met) <-> ATP + L-methionine zwitterion + tRNA(Met) | intracellular | 6.1.1.10 | BUAP5A_107 or MetaCyc_BU109_MONOMER | -
L-glutamate:tRNA(Glu) ligase (AMP-forming) | ATP + L-glutamate + tRNA(Glu) <-> diphosphate(3-) + AMP + L-glutamyl-tRNA(Glu) | intracellular | 6.1.1.17, 6.1.1.24 | BUAP5A_069 or MetaCyc_BU070_MONOMER | -
L-Isoleucine:tRNA(Ile) ligase (AMP-forming) | H(+) + diphosphate(3-) + AMP + L-isoleucyl-tRNA(Ile) <-> L-isoleucine zwitterion + ATP + tRNA(Ile) | intracellular | 6.1.1.5 | BUAP5A_147 or MetaCyc_BU149_MONOMER | -
L-Asparagine:tRNA(Asn) ligase (AMP-forming) | H(+) + diphosphate(3-) + AMP + Asn-tRNA(Asn) <-> L-asparagine zwitterion + ATP + tRNA(Asn) | intracellular | 6.1.1.22 | BUAP5A_353 or MetaCyc_BU360_MONOMER | -
L-Histidine:tRNA(His) ligase (AMP-forming) | H(+) + diphosphate(3-) + AMP + L-histidyl-tRNA(His) <-> L-histidine zwitterion + ATP + tRNA(His) | intracellular | 6.1.1.21 | BUAP5A_283 or MetaCyc_BU288_MONOMER | -
L-Phenylalanine:tRNA(Ala) ligase (AMP-forming) | H(+) + diphosphate(3-) + AMP + L-phenylalanyl-tRNA(Phe) <-> ATP + tRNA(Phe) + L-phenylalanine | intracellular | 6.1.1.20 | BUAP5A_127 or BUAP5A_128 or MetaCyc_BU129_MONOMER or MetaCyc_BU130_MONOMER | -
L-Arginine:tRNA(Arg) ligase (AMP-forming) | 2 H(+) + diphosphate(3-) + AMP + Arg-tRNA(Arg) <-> ATP + L-argininium(1+) + tRNA(Arg) | intracellular | 6.1.1.19 | BUAP5A_238 or MetaCyc_BU242_MONOMER | -
L-Glutamine:tRNA(Gln) ligase (AMP-forming) | H(+) + diphosphate(3-) + AMP + Gln-tRNA(Gln) <-> ATP + L-glutamine zwitterion + tRNA(Gln) | intracellular | 6.1.1.18 | BUAP5A_408 or MetaCyc_BU415_MONOMER | -
L-Cysteine:tRNA(Cys) ligase (AMP-forming) | H(+) + ATP + L-cysteine zwitterion + tRNA(Cys) <-> diphosphate(3-) + AMP + L-cysteinyl-tRNA(Cys) | intracellular | 6.1.1.16 | BUAP5A_480 or MetaCyc_BU487_MONOMER | -
glycine:tRNA(Gly) ligase (AMP-forming) | H(+) + diphosphate(3-) + AMP + glycyl-tRNA(Gly) <-> glycine + ATP + tRNA(Gly) | intracellular | 6.1.1.14 | BUAP5A_133 or BUAP5A_134 or MetaCyc_BU135_MONOMER or MetaCyc_BU136_MONOMER | -
L-Aspartate:tRNA(Asp) ligase (AMP-forming) | ATP + L-aspartate(1-) + tRNA(Asp) <-> diphosphate(3-) + AMP + L-aspartyl-tRNA(Asn) | intracellular | 6.1.1.12, 6.1.1.23 | BUAP5A_309 or MetaCyc_BU316_MONOMER | -
L-Serine:tRNA(Ser) ligase (AMP-forming) | H(+) + diphosphate(3-) + AMP + L-seryl-tRNA(Ser) <-> ATP + L-serine + tRNA(Ser) | intracellular | 6.1.1.11 | BUAP5A_306 or MetaCyc_BU313_MONOMER | -
L-serine:tRNASec ligase (AMP-forming) | H(+) + ATP + L-serine + tRNA(Sec) <-> diphosphate(3-) + AMP + L-seryl-tRNA(Sec) | intracellular | 6.1.1.11 | BUAP5A_306 or MetaCyc_BU313_MONOMER | -
L-Valine:tRNAVal ligase (AMP-forming) | H(+) + diphosphate(3-) + AMP + L-valyl-tRNA(Val) <-> L-valine zwitterion + ATP + tRNA(Val) | intracellular | 6.1.1.9 | BUAP5A_359 or MetaCyc_BU366_MONOMER | -
L-Alanine:tRNA(Ala) ligase (AMP-forming) | H(+) + diphosphate(3-) + AMP + Ala-tRNA(Ala) <-> ATP + L-alanine zwitterion + tRNA(Ala) | intracellular | 6.1.1.7 | BUAP5A_396 or MetaCyc_BU403_MONOMER | -
L-Lysine:tRNALys ligase (AMP-forming) | H(+) + ATP + L-lysinium(1+) + MNXM95609 <-> diphosphate(3-) + AMP + L-lysyl-tRNA(Lys) | intracellular | 6.1.1.6 | BUAP5A_430 or BUAP5A_575 or MetaCyc_BU437_MONOMER or MetaCyc_BU582_MONOMER | -
L-Leucine:tRNA(Leu) ligase (AMP-forming) | H(+) + diphosphate(3-) + AMP + Leu-tRNA(Leu) <-> L-leucine zwitterion + ATP + tRNA(Leu) | intracellular | 6.1.1.4 | BUAP5A_437 or MetaCyc_BU444_MONOMER | -
L-Threonine:tRNA(Thr) ligase (AMP-forming) | H(+) + diphosphate(3-) + AMP + L-threonyl-tRNA(Thr) <-> L-threonine zwitterion + ATP + tRNA(Thr) | intracellular | 6.1.1.3 | BUAP5A_123 or MetaCyc_BU125_MONOMER | -
L-Tryptophan -tRNA(Trp) ligase (AMP-forming) | H(+) + diphosphate(3-) + AMP + L-tryptophyl-tRNA(Trp) <-> ATP + tRNA(Trp) + L-tryptophan zwitterion | intracellular | 6.1.1.2 | BUAP5A_529 or MetaCyc_BU536_MONOMER | -
L-Tyrosine:tRNA(Tyr) ligase (AMP-forming) | H(+) + diphosphate(3-) + AMP + L-tyrosyl-tRNA(Tyr) <-> ATP + L-tyrosine zwitterion + tRNA(Tyr) | intracellular | 6.1.1.1 | BUAP5A_119 or MetaCyc_BU121_MONOMER | -
L-proline:tRNA(Pro) ligase (AMP-forming) | H(+) + diphosphate(3-) + AMP + L-prolyl-tRNA(Pro) <-> L-proline + ATP + tRNA(Pro) | intracellular | 6.1.1.15 | BUAP5A_235 or MetaCyc_BU239_MONOMER | -

Genes: BUAP5A_490, BUAP5A_069, MetaCyc_BU070_MONOMER, BUAP5A_147, MetaCyc_BU149_MONOMER, BUAP5A_353, MetaCyc_BU360_MONOMER, BUAP5A_283, MetaCyc_BU288_MONOMER, BUAP5A_127, BUAP5A_128, MetaCyc_BU129_MONOMER, MetaCyc_BU130_MONOMER, BUAP5A_238, MetaCyc_BU242_MONOMER, BUAP5A_408, MetaCyc_BU415_MONOMER, BUAP5A_480, MetaCyc_BU487_MONOMER, BUAP5A_133, BUAP5A_134, MetaCyc_BU135_MONOMER, MetaCyc_BU136_MONOMER, BUAP5A_309, MetaCyc_BU316_MONOMER, BUAP5A_306, MetaCyc_BU313_MONOMER, BUAP5A_107, MetaCyc_BU109_MONOMER, BUAP5A_359, MetaCyc_BU366_MONOMER, BUAP5A_396, MetaCyc_BU403_MONOMER, BUAP5A_430, BUAP5A_575, MetaCyc_BU437_MONOMER, MetaCyc_BU582_MONOMER, BUAP5A_437, MetaCyc_BU444_MONOMER, BUAP5A_123, MetaCyc_BU125_MONOMER, BUAP5A_529, MetaCyc_BU536_MONOMER, BUAP5A_119, MetaCyc_BU121_MONOMER, BUAP5A_235, MetaCyc_BU239_MONOMER